# Biosynthesis of nucleotide sugars - Microbacterium sp. BDGP8
KEGG pathway mibd01250
Organism: Microbacterium sp. BDGP8 (Prokaryotes > Bacteria > Actinomycetota > Microbacterium)
The steps and any description are KEGG's general ones. This genome's genes are matched to them by orthology.
Only part of this genome's gene assignments is listed here.
Class: Pathway map

UDP-MurNAc biosynthesis, Fru-6P => UDP-MurNAc (module M00995, complete in this genome):
1) D-Fructose 6-phosphate => D-Glucosamine 6-phosphate. L-Glutamine + D-Fructose 6-phosphate <=> L-Glutamate + D-Glucosamine 6-phosphate (R00768, EC 2.6.1.16). Catalysed by glutamine---fructose-6-phosphate transaminase (isomerizing): glmS (P6897_13525).
2) D-Glucosamine 6-phosphate => alpha-D-Glucosamine 1-phosphate. Reaction R02060.
3) alpha-D-Glucosamine 1-phosphate => N-Acetyl-alpha-D-glucosamine 1-phosphate. Acetyl-CoA + alpha-D-Glucosamine 1-phosphate <=> CoA + N-Acetyl-alpha-D-glucosamine 1-phosphate (R05332, EC 2.3.1.157). Catalysed by bifunctional UDP-N-acetylglucosamine pyrophosphorylase / glucosamine-1-phosphate N-acetyltransferase: glmU (P6897_09420).
4) N-Acetyl-alpha-D-glucosamine 1-phosphate => UDP-N-acetyl-alpha-D-glucosamine. UTP + N-Acetyl-alpha-D-glucosamine 1-phosphate <=> Diphosphate + UDP-N-acetyl-alpha-D-glucosamine (R00416, EC 2.7.7.23). Catalysed by bifunctional UDP-N-acetylglucosamine pyrophosphorylase / glucosamine-1-phosphate N-acetyltransferase: glmU.
5) UDP-N-acetyl-alpha-D-glucosamine => UDP-N-acetyl-3-(1-carboxyvinyl)-D-glucosamine. Phosphoenolpyruvate + UDP-N-acetyl-alpha-D-glucosamine <=> UDP-N-acetyl-3-(1-carboxyvinyl)-D-glucosamine + Orthophosphate (R00660, EC 2.5.1.7). Catalysed by UDP-N-acetylglucosamine 1-carboxyvinyltransferase: murA (P6897_07535).
6) UDP-N-acetyl-3-(1-carboxyvinyl)-D-glucosamine => UDP-N-acetylmuramate. Reaction R03191 or R03192.

UDP-Glc biosynthesis, Glc => UDP-Glc (module M00549, complete in this genome):
1) alpha-D-Glucose => alpha-D-Glucose 6-phosphate. Reaction R01786 or R02189.
2) alpha-D-Glucose 6-phosphate => D-Glucose 1-phosphate. D-Glucose 1-phosphate <=> alpha-D-Glucose 6-phosphate (R00959, EC 5.4.2.2). Catalysed by phosphoglucomutase: pgm (P6897_03000).
3) D-Glucose 1-phosphate => UDP-glucose. UTP + D-Glucose 1-phosphate <=> Diphosphate + UDP-glucose (R00289, EC 2.7.7.9). Catalysed by UTP--glucose-1-phosphate uridylyltransferase: galU (P6897_09935).

Further reactions:
* dTDP-glucose => dTDP-4-oxo-6-deoxy-D-glucose. dTDP-glucose <=> dTDP-4-oxo-6-deoxy-D-glucose + H2O (R06513, EC 4.2.1.46). Catalysed by dTDP-glucose 4,6-dehydratase: rfbB (P6897_12415).
* alpha-D-Galactose => alpha-D-Galactose 1-phosphate. ATP + alpha-D-Galactose <=> ADP + alpha-D-Galactose 1-phosphate (R01092, EC 2.7.1.6). Catalysed by galactokinase: galK (P6897_02735).
* UDP-glucose <=> UDP-alpha-D-galactose (R00291, EC 5.1.3.2). Catalysed by UDP-glucose 4-epimerase: galE (P6897_02750), galE (P6897_12350).
* D-Glucose 1-phosphate => ADP-glucose. ATP + D-Glucose 1-phosphate <=> Diphosphate + ADP-glucose (R00948, EC 2.7.7.27). Catalysed by glucose-1-phosphate adenylyltransferase: glgC (P6897_06435).

Modules complete in this genome:
* UDP-Glc biosynthesis, Glc => UDP-Glc (M00549)
* UDP-Gal biosynthesis, Gal => UDP-Gal (M00554)
* UDP-GlcNAc biosynthesis, prokaryotes, Fru-6P => UDP-GlcNAc (M00909)
* UDP-MurNAc biosynthesis, Fru-6P => UDP-MurNAc (M00995)
* UDP-Galf biosynthesis, UDP-Glc => UDP-Galf (M01004)
